Path2Models BMID000000141176: Porphyrin and chlorophyll metabolism
Organism: Erythrobacter litoralis (strain HTCC2594)
19 reactions and 27 genes.
The model assigns no subsystems; reactions are grouped by the KEGG pathway of their KEGG reaction, so a group may be only a fragment of its pathway. Arrows are two-way because the pipeline did not curate directions.

1. succinyl-CoA:glycine C-succinyltransferase (decarboxylating) (MNXR628_i), EC 2.3.1.37
   H(+) + glycine + succinyl-CoA(5-) ⇌ CoA + CO(2) + 5-aminolevulinate  (intracellular)
   Genes: ELI_04785

2. 5-aminolevulinate hydro-lyase (adding 5-aminolevulinate and cyclizing; porphobilinogen-forming) (MNXR4380_i), EC 4.2.1.24
   H(+) + 2 H2O + porphobilinogen(1-) ⇌ 2 5-aminolevulinate  (intracellular)
   Genes: ELI_13145 or MetaCyc_GHLE_2674_MONOMER

3. (S)-4-Amino-5-oxopentanoate 4,5-aminomutase (MNXR2422_i), EC 5.4.3.8
   5-aminolevulinate ⇌ (S)-4-amino-5-oxopentanoic acid zwitterion  (intracellular)
   Genes: MetaCyc_GHLE_2831_MONOMER

4. L-glutamate-semialdehyde: NADP+ oxidoreductase(L-glutamyl-tRNA(Glu)-forming) (MNXR48203_i), EC 1.2.1.70
   H(+) + NADPH + L-glutamyl-tRNA(Glu) ⇌ (S)-4-amino-5-oxopentanoic acid zwitterion + NADP(+) + tRNA(Glu)  (intracellular)

5. L-glutamate:tRNA(Glu) ligase (AMP-forming) (MNXR48752_i), EC 6.1.1.17, 6.1.1.24
   ATP + L-glutamate + tRNA(Glu) ⇌ diphosphate(3-) + AMP + L-glutamyl-tRNA(Glu)  (intracellular)
   Genes: ELI_06540 or ELI_14480 or MetaCyc_GHLE_2944_MONOMER

6. protoheme IX farnesyltransferase (MNXR55622_i), EC 2.5.1.-
   H2O + heme b + Farnesyl diphosphate ⇌ diphosphate(3-) + ferroheme o  (intracellular)
   Genes: ELI_02735 or MetaCyc_GHLE_560_MONOMER

7. R07412 (MNXR2936_i)
   ferroheme o ⇌ heme a  (intracellular)
   Genes: ELI_12850

8. coproporphyrinogen-III:S-adenosyl-L-methionine oxidoreductase(decarboxylating) (MNXR1273_i), EC 1.3.99.22
   2 CO(2) + 2 5'-deoxyadenosine + protoporphyrinogen(2-) + 2 L-methionine zwitterion ⇌ 2 S-adenosyl-L-methionine + coproporphyrinogen III(4-)  (intracellular)
   Genes: ELI_06000 or ELI_09420 or MetaCyc_GHLE_1228_MONOMER

9. S-adenosyl-L-methionine:uroporphyrin-III C-methyltransferase (MNXR32574_i), EC 2.1.1.107
   H(+) + 2 S-adenosyl-L-homocysteine + dihydrosirohydrochlorin ⇌ 2 S-adenosyl-L-methionine + uroporphyrinogen III(8-)  (intracellular)
   Genes: ELI_01890 or ELI_02020

10. Uroporphyrinogen-III carboxy-lyase (MNXR5288_i), EC 4.1.1.37
   4 H(+) + uroporphyrinogen III(8-) ⇌ 4 CO(2) + coproporphyrinogen III(4-)  (intracellular)
   Genes: ELI_13005 or MetaCyc_GHLE_2646_MONOMER

11. Coproporphyrinogen:oxygen oxidoreductase(decarboxylating) (MNXR1272_i), EC 1.3.3.3
   2 H(+) + dioxygen + coproporphyrinogen III(4-) ⇌ 2 CO(2) + 2 H2O + protoporphyrinogen(2-)  (intracellular)
   Genes: ELI_09420 or ELI_06000 or MetaCyc_GHLE_1228_MONOMER or MetaCyc_GHLE_1918_MONOMER

12. Uroporphyrinogen I carboxy-lyase (MNXR5289_i), EC 4.1.1.37
   4 H(+) + uroporphyrinogen I ⇌ 4 CO(2) + coproporphyrinogen I  (intracellular)
   Genes: ELI_13005 or MetaCyc_GHLE_2646_MONOMER

13. protoporphyrinogen-IX:oxygen oxidoreductase (MNXR56673_i), EC 1.3.3.4
   3 hydrogen peroxide + Protoporphyrin ⇌ protoporphyrinogen(2-) + 3 dioxygen  (intracellular)
   Genes: MetaCyc_GHLE_2647_MONOMER

14. Hydroxymethylbilane hydro-lyase(cyclizing) (MNXR5287_i), EC 4.2.1.75
   H2O + uroporphyrinogen III(8-) ⇌ preuroporphyrinogen(8-)  (intracellular)
   Genes: ELI_09150

15. porphobilinogen:(4-[2-carboxyethyl]-3-[carboxymethyl]pyrrol-2-yl)methyltransferase (hydrolysing) (MNXR2980_i), EC 2.5.1.61, 4.2.1.24, 4.3.1.8
   H2O + 4 porphobilinogen(1-) ⇌ 4 NH4(+) + preuroporphyrinogen(8-)  (intracellular)
   Genes: ELI_09155

16. protoheme ferro-lyase (protoporphyrin-forming) (MNXR55401_i), EC 4.99.1.1
   2 H(+) + heme b ⇌ Fe(2+) + Protoporphyrin  (intracellular)
   Genes: ELI_11315 or MetaCyc_GHLE_2303_MONOMER

17. S-Adenosyl-L-methionine:uroporphyrin-III C-methyltransferase (MNXR55914_i), EC 4.99.1.4
   H(+) + 2 H(+) + siroheme ⇌ Fe(2+) + sirohydrochlorin  (intracellular)
   Genes: ELI_02020 or MetaCyc_GHLE_388_MONOMER or MetaCyc_GHLE_415_MONOMER

18. S-Adenosyl-L-methionine:uroporphyrin-III C-methyltransferase (MNXR32398_i), EC 1.3.1.76, 2.1.1.107
   H(+) + NADH(2-) + sirohydrochlorin ⇌ NAD(+) + dihydrosirohydrochlorin  (intracellular)
   Genes: ELI_02020

19. hydrogenobyrinic-acid-a,c-diamide:cobalt cobalt-ligase (ADP-forming) (MNXR55153_i), EC 6.6.1.2
   H2O + ATP + Co(2+) + hydrogenobyrinate a,c-diamide ⇌ 3 H(+) + ADP + phosphate + cob(II)yrinic acid a,c diamide(4-)  (intracellular)
   Genes: ELI_02670 or ELI_08700